Generic genome-scale metabolic model of Homo sapiens (WalhoutLab/eFPA): Vitamin E metabolism
Organism: Homo sapiens
51 reactions and 55 genes.

- alpha-tocotrienol + monodehydroascorbate <-> alpha-tocotrienoxyl radical + ascorbate in the cytosol. HMR_6423, no gene assigned. PMID 11160563.
- alpha-tocotrienol + H+ + NADPH + O2 -> 13-hydroxy-alpha-tocotrienol + H2O + NADP+ in the cytosol. HMR_6426 (EC 1.14.13.30), encoded by CYP4F11 or CYP4F22 or CYP4F2 or CYP4F8 or CYP4F3. PMID 11997390, 10191290, 12368403.
- 13-hydroxy-alpha-tocotrienol + H+ + 2 NADPH + 2 O2 -> 13-carboxy-alpha-tocotrienol + 3 H2O + 2 NADP+ in the cytosol. HMR_6428 (EC 1.14.13.30), encoded by CYP4F11 or CYP4F22 or CYP4F2 or CYP4F8 or CYP4F3. PMID 10191290, 11997390, 12368403.
- alpha-tocotrienol + H+ + NADPH + O2 -> 13-hydroxy-alpha-tocotrienol + H2O + NADP+ in the endoplasmic reticulum. HMR_6427 (EC 1.14.13.30), encoded by CYP4F11 or CYP4F22 or CYP4F2 or CYP4F8 or CYP4F3. PMID 11997390, 10191290, 12368403.
- 13-hydroxy-alpha-tocotrienol + H+ + 2 NADPH + 2 O2 -> 13-carboxy-alpha-tocotrienol + 3 H2O + 2 NADP+ in the endoplasmic reticulum. HMR_6429 (EC 1.14.13.30), encoded by CYP4F11 or CYP4F22 or CYP4F2 or CYP4F8 or CYP4F3. PMID 10191290, 11997390, 12368403.
- 13-carboxy-alpha-tocotrienol + ATP + CoA + 2 H2O + NAD+ -> 11-carboxy-alpha-tocotrienol + AMP + 2 H+ + NADH + PPi + propanoyl-CoA in the mitochondria. HMR_6432 (EC 1.1.1.35, 1.3.3.6, 2.3.1.154, 2.3.1.16, 3.1.2.2, 4.2.1.17, 5.1.99.4, 6.2.1.-), encoded by ACAA1 or HSD17B10 or HADHA or ACOX3 or ACOT7 or ACOT8 or ACOT2 or ECHS1 or SLC27A1 or HSD17B4 or BAAT or HADHB or HADH or SLC27A2 or SLC27A3 or AASDH or ACOX1 or ACSF2 or SLC27A4 or ACAA2 or ACSF3 or ACOT4 or ACOT1 or AMACR.
- 11-carboxy-alpha-tocotrienol + ATP + CoA + 2 H2O + NAD+ + O2 -> 9-carboxy-alpha-tocotrienol + acetyl-CoA + AMP + 2 H+ + H2O2 + NADH + PPi in the mitochondria. HMR_6433 (EC 1.1.1.35, 1.3.1.34, 1.3.3.6, 2.3.1.16, 3.1.2.2, 3.1.2.27, 4.2.1.17, 5.1.99.4, 5.3.3.8, 6.2.1.-), encoded by ACAA1 or HSD17B10 or HADHA or ACOX3 or ACOT7 or ACOT8 or DECR1 or ACOT2 or ECHS1 or SLC27A1 or HSD17B4 or BAAT or HADHB or HADH or SLC27A2 or SLC27A3 or AASDH or ACOX1 or ACSF2 or SLC27A4 or ACAA2 or ECI1 or ACSF3 or ACOT4 or ACOT1 or ECI2 or AMACR or DECR2.
- 9-carboxy-alpha-tocotrienol + ATP + CoA + 2 H2O + NAD+ -> 7-carboxy-alpha-tocotrienol + AMP + 2 H+ + NADH + PPi + propanoyl-CoA in the mitochondria. HMR_6434, no gene assigned.
- 7-carboxy-alpha-tocotrienol + ATP + CoA + 2 H2O + O2 -> 5-carboxy-alpha-chromanol + acetyl-CoA + AMP + H+ + H2O2 + PPi in the mitochondria. HMR_6435 (EC 1.1.1.35, 1.3.1.34, 1.3.3.6, 2.3.1.16, 3.1.2.2, 3.1.2.27, 4.2.1.17, 5.1.99.4, 5.3.3.8, 6.2.1.-), encoded by ACAA1 or HSD17B10 or HADHA or ACOX3 or ACOT7 or ACOT8 or DECR1 or ACOT2 or ECHS1 or SLC27A1 or HSD17B4 or BAAT or HADHB or HADH or SLC27A2 or SLC27A3 or AASDH or ACOX1 or ACSF2 or SLC27A4 or ACAA2 or ECI1 or ACSF3 or ACOT4 or ACOT1 or ECI2 or AMACR or DECR2.
- 5-carboxy-alpha-chromanol + ATP + CoA + 2 H2O + NAD+ + O2 -> 3-carboxy-alpha-chromanol + AMP + 2 H+ + H2O2 + NADH + PPi + propanoyl-CoA in the mitochondria. HMR_6436 (EC 1.1.1.35, 1.3.3.6, 2.3.1.154, 2.3.1.16, 3.1.2.2, 4.2.1.17, 5.1.99.4, 6.2.1.-), encoded by ACAA1 or HSD17B10 or HADHA or ACOX3 or ACOT7 or ACOT8 or ACOT2 or ECHS1 or SLC27A1 or HSD17B4 or BAAT or HADHB or HADH or SLC27A2 or SLC27A3 or AASDH or ACOX1 or ACSF2 or SLC27A4 or ACAA2 or ACSF3 or ACOT4 or ACOT1 or AMACR.
- gamma-tocotrienol + H+ + NADPH + O2 -> 13-hydroxy-gamma-tocotrienol + H2O + NADP+ in the cytosol. HMR_6441 (EC 1.14.13.30), encoded by CYP4F11 or CYP4F22 or CYP4F2 or CYP4F8 or CYP4F3. PMID 11997390, 10191290, 12368403.
- 13-hydroxy-gamma-tocotrienol + H+ + 2 NADPH + 2 O2 -> 13-carboxy-gamma-tocotrienol + 3 H2O + 2 NADP+ in the cytosol. HMR_6443 (EC 1.14.13.30), encoded by CYP4F11 or CYP4F22 or CYP4F2 or CYP4F8 or CYP4F3. PMID 11997390, 10191290, 12368403.
- gamma-tocotrienol + H+ + NADPH + O2 -> 13-hydroxy-gamma-tocotrienol + H2O + NADP+ in the endoplasmic reticulum. HMR_6442 (EC 1.14.13.30), encoded by CYP4F11 or CYP4F22 or CYP4F2 or CYP4F8 or CYP4F3. PMID 11997390, 10191290, 12368403.
- 13-hydroxy-gamma-tocotrienol + H+ + 2 NADPH + 2 O2 -> 13-carboxy-gamma-tocotrienol + 3 H2O + 2 NADP+ in the endoplasmic reticulum. HMR_6444 (EC 1.14.13.30), encoded by CYP4F11 or CYP4F22 or CYP4F2 or CYP4F8 or CYP4F3. PMID 11997390, 10191290, 12368403.
- 13-carboxy-gamma-tocotrienol + ATP + CoA + 2 H2O + NAD+ -> 11-carboxy-gamma-tocotrienol + AMP + 2 H+ + NADH + PPi + propanoyl-CoA in the mitochondria. HMR_6447, no gene assigned.
- 11-carboxy-gamma-tocotrienol + ATP + CoA + 2 H2O + NAD+ + O2 -> 9-carboxy-gamma-tocotrienol + acetyl-CoA + AMP + 2 H+ + H2O2 + NADH + PPi in the mitochondria. HMR_6448 (EC 1.1.1.35, 1.3.1.34, 1.3.3.6, 2.3.1.16, 3.1.2.2, 3.1.2.27, 4.2.1.17, 5.1.99.4, 5.3.3.8, 6.2.1.-), encoded by ACAA1 or HSD17B10 or HADHA or ACOX3 or ACOT7 or ACOT8 or DECR1 or ACOT2 or ECHS1 or SLC27A1 or HSD17B4 or BAAT or HADHB or HADH or SLC27A2 or SLC27A3 or AASDH or ACOX1 or ACSF2 or SLC27A4 or ACAA2 or ECI1 or ACSF3 or ACOT4 or ACOT1 or ECI2 or AMACR or DECR2.
- 9-carboxy-gamma-tocotrienol + ATP + CoA + 2 H2O + NAD+ -> 7-carboxy-gamma-tocotrienol + AMP + 2 H+ + NADH + PPi + propanoyl-CoA in the mitochondria. HMR_6450 (EC 1.1.1.35, 1.3.3.6, 2.3.1.154, 2.3.1.16, 3.1.2.2, 4.2.1.17, 5.1.99.4, 6.2.1.-), encoded by ACAA1 or HSD17B10 or HADHA or ACOX3 or ACOT7 or ACOT8 or ACOT2 or ECHS1 or SLC27A1 or HSD17B4 or BAAT or HADHB or HADH or SLC27A2 or SLC27A3 or AASDH or ACOX1 or ACSF2 or SLC27A4 or ACAA2 or ACSF3 or ACOT4 or ACOT1 or AMACR.
- 7-carboxy-gamma-tocotrienol + ATP + CoA + 2 H2O + O2 -> 5-carboxy-gamma-chromanol + acetyl-CoA + AMP + H+ + H2O2 + PPi in the mitochondria. HMR_6451 (EC 1.1.1.35, 1.3.1.34, 1.3.3.6, 2.3.1.16, 3.1.2.2, 3.1.2.27, 4.2.1.17, 5.1.99.4, 5.3.3.8, 6.2.1.-), encoded by ACAA1 or HSD17B10 or HADHA or ACOX3 or ACOT7 or ACOT8 or DECR1 or ACOT2 or ECHS1 or SLC27A1 or HSD17B4 or BAAT or HADHB or HADH or SLC27A2 or SLC27A3 or AASDH or ACOX1 or ACSF2 or SLC27A4 or ACAA2 or ECI1 or ACSF3 or ACOT4 or ACOT1 or ECI2 or AMACR or DECR2.
- 5-carboxy-gamma-chromanol + ATP + CoA + 2 H2O + NAD+ + O2 -> AMP + gamma-carboxyethyl-hydroxychroman + 2 H+ + H2O2 + NADH + PPi + propanoyl-CoA in the mitochondria. HMR_6453 (EC 1.1.1.35, 1.3.3.6, 2.3.1.154, 2.3.1.16, 3.1.2.2, 4.2.1.17, 5.1.99.4, 6.2.1.-), encoded by ACAA1 or HSD17B10 or HADHA or ACOX3 or ACOT7 or ACOT8 or ACOT2 or ECHS1 or SLC27A1 or HSD17B4 or BAAT or HADHB or HADH or SLC27A2 or SLC27A3 or AASDH or ACOX1 or ACSF2 or SLC27A4 or ACAA2 or ACSF3 or ACOT4 or ACOT1 or AMACR.
- 5-nitro-gamma-tocopherol <-> gamma-tocopheroxyl-radical + nitrite in the cytosol. HMR_6459, no gene assigned. PMID 11890747, 9789014.
- gamma-tocopheroxyl-radical + H+ <-> gamma-tocopherol in the cytosol. HMR 6456, no gene assigned. PMID 9789014.
- 5-nitro-gamma-tocopherol + H2O <-> gamma-tocopherol + H+ + peroxynitrite in the cytosol. HMR_6460, no gene assigned. PMID 11890747.
- gamma-tocopherol + H+ + NADPH + O2 -> 13-hydroxy-gamma-tocopherol + H2O + NADP+ in the cytosol. HMR_6464 (EC 1.14.13.30), encoded by CYP4F11 or CYP4F22 or CYP4F2 or CYP4F8 or CYP4F3. PMID 11997390.
- 13-hydroxy-gamma-tocopherol + H+ + 2 NADPH + 2 O2 -> 13-carboxy-gamma-tocopherol + 3 H2O + 2 NADP+ in the cytosol. HMR_6466 (EC 1.14.13.30), encoded by CYP4F11 or CYP4F22 or CYP4F2 or CYP4F8 or CYP4F3. PMID 11997390.
- 8alpha-hydroxy-gamma-tocopherone <-> gamma-tocopheroxyl-radical + hydroxide in the cytosol. HMR_6457, no gene assigned. PMID 10385606, 9789014, 11722951.
- gamma-tocopheroxyl-radical + H2O <-> 8alpha-hydroxy-gamma-tocopherone + H+ in the cytosol. RE3636 (EC 1.3.3.6), no gene assigned. PMID 10385606, 11722951, 9789014.
- 8alpha-hydroxy-gamma-tocopherone <-> gamma-tocopheryl-quinone in the cytosol. HMR_6458, no gene assigned. PMID 9789014, 11722951.
- nitrosoperoxycarbonate -> CO2 + peroxynitrite in the cytosol. HMR_6461, no gene assigned. PMID 9425126.
- gamma-tocopherol + H+ + NADPH + O2 -> 13-hydroxy-gamma-tocopherol + H2O + NADP+ in the endoplasmic reticulum. HMR_6465 (EC 1.14.13.30), encoded by CYP4F11 or CYP4F22 or CYP4F2 or CYP4F8 or CYP4F3. PMID 11997390.
- 13-hydroxy-gamma-tocopherol + H+ + 2 NADPH + 2 O2 -> 13-carboxy-gamma-tocopherol + 3 H2O + 2 NADP+ in the endoplasmic reticulum. HMR_6467 (EC 1.14.13.30), encoded by CYP4F11 or CYP4F22 or CYP4F2 or CYP4F8 or CYP4F3. PMID 11997390.
- 13-carboxy-gamma-tocopherol + ATP + CoA + 2 H2O + NAD+ + O2 -> 11-carboxy-gamma-chromanol + AMP + 2 H+ + H2O2 + NADH + PPi + propanoyl-CoA in the mitochondria. HMR_6470, no gene assigned.
- 11-carboxy-gamma-chromanol + ATP + CoA + 2 H2O + NAD+ + O2 -> 9-carboxy-gamma-chromanol + acetyl-CoA + AMP + 2 H+ + H2O2 + NADH + PPi in the mitochondria. HMR_6471 (EC 1.1.1.35, 1.3.3.6, 2.3.1.154, 2.3.1.16, 3.1.2.2, 4.2.1.17, 5.1.99.4, 6.2.1.-), encoded by ACAA1 or HSD17B10 or HADHA or ACOX3 or ACOT7 or ACOT8 or ACOT2 or ECHS1 or SLC27A1 or HSD17B4 or BAAT or HADHB or HADH or SLC27A2 or SLC27A3 or AASDH or ACOX1 or ACSF2 or SLC27A4 or ACAA2 or ACSF3 or ACOT4 or ACOT1 or AMACR.
- 9-carboxy-gamma-chromanol + ATP + CoA + 2 H2O + NAD+ + O2 -> 7-carboxy-gamma-chromanol + AMP + 2 H+ + H2O2 + NADH + PPi + propanoyl-CoA in the mitochondria. HMR_6472 (EC 1.1.1.35, 1.3.3.6, 2.3.1.154, 2.3.1.16, 3.1.2.2, 4.2.1.17, 5.1.99.4, 6.2.1.-), encoded by ACAA1 or HSD17B10 or HADHA or ACOX3 or ACOT7 or ACOT8 or ACOT2 or ECHS1 or SLC27A1 or HSD17B4 or BAAT or HADHB or HADH or SLC27A2 or SLC27A3 or AASDH or ACOX1 or ACSF2 or SLC27A4 or ACAA2 or ACSF3 or ACOT4 or ACOT1 or AMACR.
- 7-carboxy-gamma-chromanol + ATP + CoA + 2 H2O + NAD+ + O2 -> 5-carboxy-gamma-chromanol + acetyl-CoA + AMP + 2 H+ + H2O2 + NADH + PPi in the mitochondria. HMR_6473 (EC 1.1.1.35, 1.3.3.6, 2.3.1.154, 2.3.1.16, 3.1.2.2, 4.2.1.17, 5.1.99.4, 6.2.1.-), encoded by ACAA1 or HSD17B10 or HADHA or ACOX3 or ACOT7 or ACOT8 or ACOT2 or ECHS1 or SLC27A1 or HSD17B4 or BAAT or HADHB or HADH or SLC27A2 or SLC27A3 or AASDH or ACOX1 or ACSF2 or SLC27A4 or ACAA2 or ACSF3 or ACOT4 or ACOT1 or AMACR.
- alpha-tocopherol + H+ + NADPH + O2 -> 13-hydroxy-alpha-tocopherol + H2O + NADP+ in the cytosol. HMR_6476 (EC 1.14.13.30), encoded by CYP4F11 or CYP4F22 or CYP4F2 or CYP4F8 or CYP4F3. PMID 11997390.
- 13-hydroxy-alpha-tocopherol + H+ + 2 NADPH + 2 O2 -> 13-carboxy-alpha-tocopherol + 3 H2O + 2 NADP+ in the cytosol. HMR_6478 (EC 1.14.13.30), encoded by CYP4F11 or CYP4F22 or CYP4F2 or CYP4F8 or CYP4F3. PMID 11997390.
- alpha-tocopheryl hydroquinone [cytosol] + ubiquinone [mitochondria] <-> alpha-tocopheryl quinone [cytosol] + ubiquinol [mitochondria]. HMR 6500, no gene assigned. PMID 9223282.
- 8alpha-hydroxytocopherone <-> alpha-tocopheryl quinone in the cytosol. HMR_6501, no gene assigned. PMID 10385606.
- alpha-tocopheryl hydroquinone + ubiquinone <-> alpha-tocopheryl quinone + ubiquinol in the cytosol. RE2327 (EC 1.14.99.10), no gene assigned. PMID 9223282.
- alpha-tocopherol + H+ + NADPH + O2 -> 13-hydroxy-alpha-tocopherol + H2O + NADP+ in the endoplasmic reticulum. HMR_6477 (EC 1.14.13.30), encoded by CYP4F11 or CYP4F22 or CYP4F2 or CYP4F8 or CYP4F3. PMID 11997390.
- 13-hydroxy-alpha-tocopherol + H+ + 2 NADPH + 2 O2 -> 13-carboxy-alpha-tocopherol + 3 H2O + 2 NADP+ in the endoplasmic reticulum. HMR_6479 (EC 1.14.13.30), encoded by CYP4F11 or CYP4F22 or CYP4F2 or CYP4F8 or CYP4F3. PMID 11997390.
- 13-carboxy-alpha-tocopherol + ATP + CoA + 2 H2O + NAD+ + O2 -> 11-carboxy-alpha-chromanol + AMP + 2 H+ + H2O2 + NADH + PPi + propanoyl-CoA in the mitochondria. HMR_6482, no gene assigned.
- 11-carboxy-alpha-chromanol + ATP + CoA + 2 H2O + NAD+ + O2 -> 9-carboxy-alpha-chromanol + acetyl-CoA + AMP + 2 H+ + H2O2 + NADH + PPi in the mitochondria. HMR_6484 (EC 1.1.1.35, 1.3.3.6, 2.3.1.154, 2.3.1.16, 3.1.2.2, 4.2.1.17, 5.1.99.4, 6.2.1.-), encoded by ACAA1 or HSD17B10 or HADHA or ACOX3 or ACOT7 or ACOT8 or ACOT2 or ECHS1 or SLC27A1 or HSD17B4 or BAAT or HADHB or HADH or SLC27A2 or SLC27A3 or AASDH or ACOX1 or ACSF2 or SLC27A4 or ACAA2 or ACSF3 or ACOT4 or ACOT1 or AMACR.
- 9-carboxy-alpha-chromanol + ATP + CoA + 2 H2O + NAD+ + O2 -> 7-carboxy-alpha-chromanol + AMP + 2 H+ + H2O2 + NADH + PPi + propanoyl-CoA in the mitochondria. HMR_6486 (EC 1.1.1.35, 1.3.3.6, 2.3.1.154, 2.3.1.16, 3.1.2.2, 4.2.1.17, 5.1.99.4, 6.2.1.-), encoded by ACAA1 or HSD17B10 or HADHA or ACOX3 or ACOT7 or ACOT8 or ACOT2 or ECHS1 or SLC27A1 or HSD17B4 or BAAT or HADHB or HADH or SLC27A2 or SLC27A3 or AASDH or ACOX1 or ACSF2 or SLC27A4 or ACAA2 or ACSF3 or ACOT4 or ACOT1 or AMACR.
- 7-carboxy-alpha-chromanol + ATP + CoA + 2 H2O + NAD+ + O2 -> 5-carboxy-alpha-chromanol + acetyl-CoA + AMP + 2 H+ + H2O2 + NADH + PPi in the mitochondria. HMR_6488, no gene assigned.
- H2O + 7,8-Epoxy-8Alpha-Hydroperoxytocopherone <-> H2O2 + 5,6-Epoxy-Alpha-Tocopheryl Quinone in the cytosol. RE2375 (EC 1.14.14.1), no gene assigned. PMID 10385606.
- H2O + 4Alpha,5-Epoxy-8Alpha-Hydroperoxytocopherone <-> H2O2 + 2,3-Epoxy-Alpha-Tocopheryl Quinone in the cytosol. RE2377, no gene assigned. PMID 10385606.
- gamma-carboxyethyl-hydroxychroman + UDP-glucuronate -> gamma-CEHC-glucuronide + UDP in the cytosol. HMR_6490 (EC 2.4.1.17), encoded by UGT2B10 or UGT2A3 or UGT2B28 or UGT3A1 or UGT2B4 or UGT1A6 or UGT3A2 or UGT2B7 or UGT2A1 or UGT2B15 or UGT2B17 or UGT2B11 or UGT1A5 or UGT1A9 or UGT1A1 or ENSG00000242366 or UGT1A10 or UGT1A3 or UGT1A7 or UGT1A4. PMID 10191290.
- gamma-CEHC-glucuronide + H2O <-> gamma-carboxyethyl-hydroxychroman + glucuronate + H+ in the cytosol. HMR_6492 (EC 3.2.1.31), encoded by KL or GUSB. PMID 10191290.
- 3-carboxy-alpha-chromanol + UDP-glucuronate -> alpha-CEHC-glucuronide + UDP in the cytosol. HMR_6495 (EC 2.4.1.17), encoded by UGT2B10 or UGT2A3 or UGT2B28 or UGT3A1 or UGT2B4 or UGT1A6 or UGT3A2 or UGT2B7 or UGT2A1 or UGT2B15 or UGT2B17 or UGT2B11 or UGT1A5 or UGT1A9 or UGT1A1 or ENSG00000242366 or UGT1A10 or UGT1A3 or UGT1A7 or UGT1A4. PMID 10191290.
- alpha-CEHC-glucuronide + H2O -> 3-carboxy-alpha-chromanol + glucuronate + H+ in the cytosol. HMR_6496 (EC 3.2.1.31), encoded by KL or GUSB. PMID 10191290, 11818531, 11087858, 10690708.